One subsystem of SRR9220793.asm1 (Gibbons-Lab/2021_microbiome_course_data), a genome-scale metabolic model of an organism or community that the file does not name: 17 reactions and 30 genes.
The model file names no subsystems; reactions are grouped by the subsystem or pathway that their identifiers have in BiGG, VMH, KEGG or MetaCyc, so a group may be only a fragment of its pathway.

1. 4-hydroxy-L-threonine aldolase
   4-Hydroxy-L-threonine <=> Glycolaldehyde + Glycine  (cytosol)
   Genes: k141_251_127

2. Glycine hydroxymethyltransferase, reversible, EC 2.1.2.1
   L-Serine + 5,6,7,8-Tetrahydrofolate <=> Glycine + H2O + 5,10-Methylenetetrahydrofolate  (cytosol)
   Genes: k141_206_84 or k141_264_32
   Rhea 15481, 15482; KEGG R00945; MetaNetX MNXR100142

3. Glycine C-acetyltransferase, EC 2.3.1.29, 2.3.1.37
   Acetyl-CoA + Glycine <=> L-2-Amino-3-oxobutanoate + CoA  (cytosol)
   Genes: k141_199_46
   Rhea 20736, 20737; KEGG R00371; MetaNetX MNXR100313

4. (S)-alpha-hydroxyglutarate dehydrogenase, EC 1.1.1.272, 1.1.1.399
   (S)-2-Hydroxyglutarate + NAD+ <=> 2-Oxoglutarate + H+ + NADH  (cytosol)
   Genes: k141_87_14
   MetaNetX MNXR95630

5. D-serine dehydrogenase
   NADP+ + D-Serine <=> 2-Aminomalonate semialdehyde + H+ + NADPH  (cytosol)
   Genes: k141_88_36
   Rhea 30107, 30108; MetaNetX MNXR97797

6. L-serine dehydrogenase, EC 1.1.1.276
   NADP+ + L-Serine <=> 2-Aminomalonate semialdehyde + H+ + NADPH  (cytosol)
   Genes: k141_88_36
   Rhea 21596, 21597; KEGG R06126; MetaNetX MNXR101242

7. Glycerate kinase, EC 2.7.1.165, 2.7.1.31
   ATP + (R)-Glycerate => D-Glycerate 2-phosphate + ADP + H+  (cytosol)
   Genes: k141_244_1 or k141_47_123 or k141_94_26
   Rhea 27377, 27378; KEGG R08572; MetaNetX MNXR100329

8. Homoserine dehydrogenase  NADH   irreversible, EC 1.1.1.3
   L-Aspartate 4-semialdehyde + H+ + NADH => L-Homoserine + NAD+  (cytosol)
   Genes: k141_7_44
   Rhea 15757, 15758; KEGG R01773; MetaNetX MNXR100735

9. Phosphoglycerate dehydrogenase, EC 1.1.1.95
   3-Phospho-D-glycerate + NAD+ => 3-Phosphohydroxypyruvate + H+ + NADH  (cytosol)
   Genes: k141_205_22 or k141_263_62 or k141_87_14 or (k141_53_9 and k141_87_14)
   Rhea 12641, 12642; KEGG R01513; MetaNetX MNXR102527

10. Phosphoserine transaminase, EC 2.6.1.52
   3-Phosphohydroxypyruvate + L-Glutamate => 2-Oxoglutarate + O-Phospho-L-serine  (cytosol)
   Genes: k141_49_2
   Rhea 14329, 14330; KEGG R04173; MetaNetX MNXR103225

11. Phosphoserine phosphatase (L-serine), EC 3.1.3.3
   H2O + O-Phospho-L-serine => Phosphate + L-Serine  (cytosol)
   Genes: k141_138_24 or k141_185_56
   Rhea 21208, 21209; KEGG R00582; MetaNetX MNXR103260

12. L-serine deaminase, EC 4.3.1.15, 4.3.1.17, 4.3.1.19
   L-Serine => Ammonium + Pyruvate  (cytosol)
   Genes: k141_103_8 or k141_184_2 or k141_263_79 or k141_53_122 or k141_94_17 or k141_94_22 or (k141_263_79 and k141_53_122)
   Rhea 19169, 19170; KEGG R00220, R00223; MetaNetX MNXR104339

13. Phospho-L-serine phosphatase (periplasmic), EC 3.1.3.3
   H2O + O-Phospho-L-serine => Phosphate + L-Serine  (periplasm)
   Genes: k141_237_34 or k141_63_17
   Rhea 21208, 21209; KEGG R00582; MetaNetX MNXR103260

14. Sarcosine oxidase, EC 1.5.3.1
   H2O + O2 + Sarcosine => Formaldehyde + Glycine + Hydrogen peroxide  (cytosol)
   Genes: k141_182_21 or k141_206_87
   Rhea 13313, 13314; KEGG R00610; MetaNetX MNXR104272

15. D-serine deaminase, EC 4.3.1.18
   D-Serine => Ammonium + Pyruvate  (cytosol)
   Genes: k141_134_10 or k141_53_122
   Rhea 13977, 13978; KEGG R00221; MetaNetX MNXR104338

16. S-2-hydroxyglutarate oxidase
   (S)-2-Hydroxyglutarate + O2 => 2-Oxoglutarate + Hydrogen peroxide  (cytosol)
   Genes: k141_47_3

17. L-threonine dehydrogenase, EC 1.1.1.103
   NAD+ + L-Threonine => L-2-Amino-3-oxobutanoate + H+ + NADH  (cytosol)
   Genes: k141_199_47 or k141_234_11
   Rhea 13161, 13162; KEGG R01465; MetaNetX MNXR103402

Subsystem: Glycine and Serine Metabolism